# Chloroalkane and chloroalkene degradation - Agrobacterium sp. CGMCC 11546
KEGG pathway agrc00625
Organism: Agrobacterium sp. CGMCC 11546 (Prokaryotes > Bacteria > Alphaproteobacteria > Agrobacterium)
Derived from the reference map by orthology, which does not show that the pathway is active here.
Only part of this genome's gene assignments is listed here.
Class: Metabolism > Xenobiotics biodegradation and metabolism

## Reactions
  Formaldehyde => Formate. Formaldehyde + NAD+ + H2O <=> Formate + NADH + H+ (R00604, EC 1.2.1.46). Catalysed by glutathione-independent formaldehyde dehydrogenase: fdhA (GSF67_06530).
  trans-3-Chloro-2-propene-1-ol => trans-3-Chloroallyl aldehyde. trans-3-Chloro-2-propene-1-ol + NAD+ <=> trans-3-Chloroallyl aldehyde + NADH + H+ (R05233, EC 1.1.1.1). Catalysed by S-(hydroxymethyl)glutathione dehydrogenase / alcohol dehydrogenase: GSF67_07350; alcohol dehydrogenase, propanol-preferring: adhP (GSF67_01740).
  cis-3-Chloro-2-propene-1-ol => cis-3-Chloroallyl aldehyde. cis-3-Chloro-2-propene-1-ol + NAD+ <=> cis-3-Chloroallyl aldehyde + NADH + H+ (R05234, EC 1.1.1.1). Catalysed by S-(hydroxymethyl)glutathione dehydrogenase / alcohol dehydrogenase: GSF67_07350; alcohol dehydrogenase, propanol-preferring: adhP.
